AGORA2 Enterococcus faecium E1133: NAD metabolism
Organism: Enterococcus faecium E1133
10 reactions and 8 genes.

- ATP + Nicotinamide adenine dinucleotide -> ADP + proton + Nicotinamide adenine dinucleotide phosphate in the cytosol. NAD Kinase (EC 2.7.1.23), encoded by OGS_RS04255.
- dTTP + Nicotinamide adenine dinucleotide -> dTDP + proton + Nicotinamide adenine dinucleotide phosphate in the cytosol. NAD kinase (dTTP) (EC 2.7.1.23), encoded by OGS_RS04255.
- Hydrogen peroxide + proton + Nicotinamide adenine dinucleotide - reduced -> 2 Water + Nicotinamide adenine dinucleotide in the cytosol. NADH peroxidase, encoded by OGS_RS15140.
- hydrogenphosphate + N-Ribosylnicotinamide <-> proton + Nicotinamide + alpha-D-Ribose 1-phosphate in the cytosol. Purine-Nucleoside Phosphorylase (EC 2.4.2.-, 2.4.2.1), encoded by OGS_RS18175 or OGS_RS18180.
- Water + Nicotinamide -> Nicotinate + Ammonium in the cytosol. nicotinamidase (EC 3.5.1.19), encoded by OGS_RS10465.
- proton + Nicotinate + 5-Phospho-alpha-D-ribose 1-diphosphate -> Nicotinate D-ribonucleotide + Diphosphate in the cytosol. NAPRTase (EC 2.4.2.11), encoded by OGS_RS13620.
- ATP + proton + Nicotinate D-ribonucleotide -> Deamino-NAD+ + Diphosphate in the cytosol. Nicotinate-Nucleotide Adenylyltransferase (EC 2.7.7.1, 2.7.7.18), encoded by 1138890.3.2800_4.peg.
- ATP + Deamino-NAD+ + Ammonium -> AMP + proton + Nicotinamide adenine dinucleotide + Diphosphate in the cytosol. NAD synthase (nh3) (EC 6.3.1.5, 6.3.5.1), encoded by 1138890.3.1621.peg.
- 5,6-Dimethylbenzimidazole + Nicotinate D-ribonucleotide -> N1-(5-Phospho-alpha-D-ribosyl)-5,6-dimethylbenzimidazole + proton + Nicotinate in the cytosol. Nicotinate-nucleotide dimethylbenzimidazole phosphoribosyltransferase (EC 2.4.2.21), no gene assigned.
- proton + Nicotinate + alpha-D-Ribose 1-phosphate <-> Nicotinate D-ribonucleoside + hydrogenphosphate in the cytosol. nucleotide phosphatase (EC 2.4.2.1), encoded by OGS_RS18175 or OGS_RS18180.